Pathway: Taurine and hypotaurine metabolism - Thalassotalea sp. LPB0316
KEGG pathway thab00430
Organism: Thalassotalea sp. LPB0316 (Prokaryotes > Bacteria > other Gammaproteobacteria > Thalassotalea)
Derived from the reference map by orthology, which does not show that the pathway is active here.
Class: Metabolism > Metabolism of other amino acids

Phosphate acetyltransferase-acetate kinase pathway, acetyl-CoA => acetate (module M00579, complete in this genome)
1) Acetyl-CoA <=> Acetyl phosphate. Acetyl-CoA + Orthophosphate <=> CoA + Acetyl phosphate (R00230, EC 2.3.1.8). Catalysed by phosphate acetyltransferase: pta (LP316_12805).
2) Acetyl phosphate <=> Acetate. ATP + Acetate <=> ADP + Acetyl phosphate (R00315, EC 2.7.2.1). Catalysed by acetate kinase: LP316_12800.

Further reactions
  L-Glutamate => 2-Oxoglutarate. L-Glutamate + NAD+ + H2O <=> 2-Oxoglutarate + Ammonia + NADH + H+ (R00243, EC 1.4.1.2). Catalysed by glutamate dehydrogenase: LP316_11825.
  Taurine => 5-L-Glutamyl-taurine. (5-L-Glutamyl)-peptide + Taurine <=> Peptide + 5-L-Glutamyl-taurine (R01687, EC 2.3.2.2). Catalysed by gamma-glutamyltranspeptidase / glutathione hydrolase: ggt (LP316_10320), ggt (LP316_15780).
  L-Alanine <=> Pyruvate. L-Alanine + NAD+ + H2O <=> Pyruvate + Ammonia + NADH + H+ (R00396, EC 1.4.1.1). Catalysed by alanine dehydrogenase: ald (LP316_12020).

Modules complete in this genome
  Phosphate acetyltransferase-acetate kinase pathway, acetyl-CoA => acetate (M00579)
